Organism: Homo sapiens
Category: Metabolic

Description
A triglyceride (TG, triacylglycerol, TAG, or triacylglyceride) is an ester derived from glycerol and three fatty acids. Triglycerides are the main constituents of body fat in humans and other animals, as well as vegetable fat. They are also present in the blood to enable the bidirectional transference of adipose fat and blood glucose from the liver, and are a major component of human skin oils. (Wikipedia) De novo biosynthesis of triglycerides is also known as the phosphatidic acid pathway, and it is mainly associated with the liver and adipose tissue. All membrane-localized enzymes are coloured dark green in the image. First, dihydroxyacetone phosphate (or glycerone phosphate) from glycolysis is used by the cytosolic enzyme glycerol-3-phosphate dehydrogenase [NAD(+)] to synthesize sn-glycerol 3-phosphate. Second, the mitochondrial outer membrane enzyme glycerol-3-phosphate acyltransferase esterifies an acyl-group to the sn-1 position of sn-glycerol 3-phosphate to form 1-acyl-sn-glycerol 3-phosphate (lysophosphatidic acid or LPA). The next three steps are localized to the endoplasmic reticulum membrane. The enzyme 1-acyl-sn-glycerol-3-phosphate acyltransferase converts LPA into phosphatidic acid (1,2-diacyl-sn-glycerol 3-phosphate) by esterifying an acyl-group to the sn-2 position of the glycerol backbone. Next, magnesium-dependent phosphatidate phosphatase catalyzes the conversion of phosphatidic acid into diacylglycerol. Last, the enzyme diacylglycerol O-acyltransferase synthesizes triacylglycerol from diacylglycerol and a fatty acyl-CoA.

Steps
1. NADH + Dihydroxyacetone phosphate + Hydrogen Ion => NAD + Glycerol 3-phosphate; catalysed by Glycerol-3-phosphate dehydrogenase [NAD(+)], cytoplasmic (GPD1)
2. Decanoyl-CoA + Glycerol 3-phosphate => Coenzyme A + LPA(10:0/0:0); catalysed by Glycerol-3-phosphate acyltransferase 1, mitochondrial (GPAM)
3. LPA(10:0/0:0) + Isotetradecanoyl-CoA => Coenzyme A + PA(10:0/i-14:0); catalysed by 1-acyl-sn-glycerol-3-phosphate acyltransferase alpha (AGPAT1)
4. Water + PA(10:0/i-14:0) => DG(10:0/i-14:0/0:0) + Phosphate; catalysed by Phosphatidate phosphatase LPIN1 (LPIN1)
5. DG(10:0/i-14:0/0:0) + Octanoyl-CoA => Coenzyme A + TG(10:0/i-14:0/8:0); catalysed by Diacylglycerol O-acyltransferase 1 (DGAT1)

Linked pathways
Glycolysis via Dihydroxyacetone phosphate

Proteins
Glycerol-3-phosphate acyltransferase 1, mitochondrial (GPAM, Q9HCL2); Glycerol-3-phosphate dehydrogenase [NAD(+)], cytoplasmic (GPD1, P21695); 1-acyl-sn-glycerol-3-phosphate acyltransferase alpha (AGPAT1, Q99943); Diacylglycerol O-acyltransferase 1 (DGAT1, O75907); Phosphatidate phosphatase LPIN1 (LPIN1, Q14693)

Metabolites
Coenzyme A; DG(10:0/i-14:0/0:0); Decanoyl-CoA; Dihydroxyacetone phosphate; Glycerol 3-phosphate; Hydrogen Ion; Isotetradecanoyl-CoA; LPA(10:0/0:0); NAD; NADH; Octanoyl-CoA; PA(10:0/i-14:0); Phosphate; TG(10:0/i-14:0/8:0); Water

References
PMID 18238778, PMID 21873652, PMID 16214399, PMID 8944226, PMID 24549054, PMID 7772607, PMID 14702039, PMID 17974005

Pathway: De Novo Triacylglycerol Biosynthesis TG(10:0/i-14:0/8:0) (SMP0032131, PW033030)